Cardiolipin Biosynthesis CL(16:0/17:0/a-17:0/25:0) (SMP0664405)

Organism: Rattus norvegicus
Category: Metabolite Pathway / Metabolic
Propagated by homology from SMP0223895

Summary
Cardiolipin (CL) is an important component of the inner mitochondrial membrane where it constitutes about 20% of the total lipid composition. It is essential for the optimal function of numerous enzymes that are involved in mitochondrial energy metabolism (Wikipedia). Cardiolipin biosynthesis occurs mainly in the mitochondria, but there also exists an alternative synthesis route for CDP-diacylglycerol that takes place in the endoplasmic reticulum. This second route may supplement this pathway. All membrane-localized enzymes are coloured dark green in the image. First, dihydroxyacetone phosphate (or glycerone phosphate) from glycolysis is used by the cytosolic enzyme glycerol-3-phosphate dehydrogenase [NAD(+)] to synthesize sn-glycerol 3-phosphate. Second, the mitochondrial outer membrane enzyme glycerol-3-phosphate acyltransferase esterifies an acyl-group to the sn-1 position of sn-glycerol 3-phosphate to form 1-acyl-sn-glycerol 3-phosphate (lysophosphatidic acid or LPA). Third, the enzyme 1-acyl-sn-glycerol-3-phosphate acyltransferase converts LPA into phosphatidic acid (PA or 1,2-diacyl-sn-glycerol 3-phosphate) by esterifying an acyl-group to the sn-2 position of the glycerol backbone. PA is then transferred to the inner mitochondrial membrane to continue cardiolipin synthesis. Fourth, magnesium-dependent phosphatidate cytidylyltransferase catalyzes the conversion of PA into CDP-diacylglycerol. Fifth, CDP-diacylglycerol--glycerol-3-phosphate 3-phosphatidyltransferase synthesizes phosphatidylglycerophosphate (PGP). Sixth, phosphatidylglycerophosphatase and protein-tyrosine phosphatase dephosphorylates PGP to form phosphatidylglycerol (PG). Last, cardiolipin synthase catalyzes the synthesis of cardiolipin by transferring a phosphatidyl group from a second CDP-diacylglycerol to PG. It requires a divalent metal cation cofactor.

References
PMID 15057822, PMID 22673903, PMID 15489334, PMID 15632090